Pathway: Carbapenem biosynthesis - Leuconostoc mesenteroides KFRI-MG
KEGG pathway lmk00332
Organism: Leuconostoc mesenteroides KFRI-MG (Prokaryotes > Bacteria > Bacilli > Leuconostoc)
Projected from a reference pathway through KEGG orthologs, so not all of it need apply to this organism.
Class: Metabolism > Biosynthesis of other secondary metabolites

Reactions
  L-Glutamate => L-Glutamyl 5-phosphate. ATP + L-Glutamate <=> ADP + L-Glutamyl 5-phosphate (R00239, EC 2.7.2.11). Catalysed by glutamate 5-kinase: LMES_0237.
  L-Glutamyl 5-phosphate => L-Glutamate 5-semialdehyde. L-Glutamate 5-semialdehyde + Orthophosphate + NADP+ <=> L-Glutamyl 5-phosphate + NADPH + H+ (R03313, EC 1.2.1.41). Catalysed by glutamate-5-semialdehyde dehydrogenase: LMES_0238.
